2862_or_mb1_mdr_rdr_dp_mb2_lib_bz_fix (JorgeAEP/JorgeEspejel_MasterThesis): Iron uptake and metabolism
Organism: an organism or community that the file does not name
10 reactions and 10 genes.
The model file names no subsystems; reactions are grouped by the subsystem or pathway that their identifiers have in BiGG, VMH, KEGG or MetaCyc, so a group may be only a fragment of its pathway.

1. L Aspartate 3 hydroxylase
   2-Oxoglutarate + L-Aspartate + O2 → Erythro 3 HydroxyL aspartate + CO2 + Succinate  (cytosol)

2. Ferribactin synthase  P putida specific
   L-Aspartate + Glycine + Ornithine + L-Serine + L-2,4-Diaminobutanoate + Erythro 3 HydroxyL aspartate + N5 hydroxyL ornithine → 6 H2O + Ferribactin Pputida KT2440 specific  (cytosol)
   Genes: KJDHPH_03536 and KJDHPH_03538 and KJDHPH_03539

3. Iron transport from ferric dicitrate via ABC system  periplasm
   ATP [cytosol] + Fe(III)dicitrate [periplasm] + H2O [cytosol] → ADP [cytosol] + Fe(III)dicitrate [cytosol] + H+ [cytosol] + Phosphate [cytosol]
   Genes: KJDHPH_00888 or KJDHPH_05246

4. Ferric dicitrate chelation
   2 Citrate + Iron (Fe3+) ⇌ Fe(III)dicitrate  (cytosol)
   Genes: none (spontaneous)

5. Mycobactin Fe loading reaction  spontaneous
   Iron (Fe3+) + Mycobactin T → Iron III chelated mycobactin T  (extracellular space)
   Genes: none (spontaneous)

6. L ornithine 5 monooxygenase
   NADH + O2 + Ornithine → H2O + N5 hydroxyL ornithine + NAD+  (cytosol)
   Genes: KJDHPH_03534

7. Pyoverdine maduration I
   Ferribactin Pputida KT2440 specific → Pyoverdine precursor I  (periplasm)

8. Pyoverdine maduration 2
   Pyoverdine precursor I → Pyoverdine P putida specific  (periplasm)
   Genes: KJDHPH_04193

9. Pyoverdine export system
   ATP [cytosol] + H2O [cytosol] + Pyoverdine P putida specific [periplasm] → ADP [cytosol] + H+ [cytosol] + Phosphate [cytosol] + Pyoverdine P putida specific [extracellular space]
   Genes: KJDHPH_01854 and KJDHPH_01855 and KJDHPH_05534

10. Ferripyoverdine complex formation  P putida KT2440 specific
   Iron (Fe3+) + Pyoverdine P putida specific ⇌ Ferrypyoverdine P putida KT2440 specific  (extracellular space)
   Genes: none (spontaneous)